(R)- and (S)-3-hydroxybutanoate biosynthesis (engineered) in Lachnobacterium bovis C6A12
Subsystem of Lachnobacterium_bovis_C6A12_[LacbovC6A12_FD]-draft (thh32/MiMiC2), a genome-scale metabolic model of Lachnobacterium bovis C6A12. It holds 21 reactions and 2 genes.

- 2 Acetyl-CoA <=> CoA + Acetoacetyl-CoA in the cytosol. Acetyl-CoA:acetyl-CoA C-acetyltransferase (EC 2.3.1.16, 2.3.1.9), encoded by scaffold00008_22032_20848.
- NAD + (S)-3-Hydroxybutyryl-CoA <=> H+ + NADH + Acetoacetyl-CoA in the cytosol. (S)-3-Hydroxybutanoyl-CoA:NAD+ oxidoreductase (EC 1.1.1.35), encoded by scaffold00008_20719_19877.
- Acetyl-CoA + Butyryl-CoA <=> CoA + 3-Oxohexanoyl-CoA in the cytosol. butanoyl-CoA:acetyl-CoA C-butanoyltransferase (EC 2.3.1.16), encoded by scaffold00008_22032_20848.
- NAD + (S)-Hydroxyhexanoyl-CoA <=> H+ + NADH + 3-Oxohexanoyl-CoA in the cytosol. (S)-Hydroxyhexanoyl-CoA:NAD+ oxidoreductase (EC 1.1.1.35), encoded by scaffold00008_20719_19877.
- NAD + (S)-3-Hydroxyhexadecanoyl-CoA <=> H+ + NADH + 3-Oxopalmitoyl-CoA in the cytosol. (S)-3-Hydroxyhexadecanoyl-CoA:NAD+ oxidoreductase (EC 1.1.1.35), encoded by scaffold00008_20719_19877.
- NAD + (S)-3-Hydroxydodecanoyl-CoA <=> H+ + NADH + 3-Oxododecanoyl-CoA in the cytosol. (S)-3-Hydroxydodecanoyl-CoA:NAD+ oxidoreductase (EC 1.1.1.35), encoded by scaffold00008_20719_19877.
- NAD + (S)-Hydroxydecanoyl-CoA <=> H+ + NADH + 3-Oxodecanoyl-CoA in the cytosol. (S)-Hydroxydecanoyl-CoA:NAD+ oxidoreductase (EC 1.1.1.35), encoded by scaffold00008_20719_19877.
- NAD + (S)-Hydroxyoctanoyl-CoA <=> H+ + NADH + 3-Oxooctanoyl-CoA in the cytosol. (S)-Hydroxyoctanoyl-CoA:NAD+ oxidoreductase (EC 1.1.1.35), encoded by scaffold00008_20719_19877.
- NAD + 3alpha,7alpha,24-Trihydroxy-5beta-cholestanoyl-CoA <=> H+ + NADH + 3alpha,7alpha-Dihydroxy-5beta-24-oxocholestanoyl-CoA in the cytosol. 3alpha,7alpha,24-trihydroxy-5beta-cholestanoyl-CoA:NAD+ oxidoreductase (EC 1.1.1.35), encoded by scaffold00008_20719_19877.
- NAD + 3alpha,7alpha,12alpha,24-Tetrahydroxy-5beta-cholestanoyl-CoA <=> H+ + NADH + 3alpha,7alpha,12alpha-Trihydroxy-5beta-24-oxocholestanoyl-CoA in the cytosol. 3alpha,7alpha,12alpha,24-tetrahydroxy-5beta-cholestanoyl-CoA:NAD+ oxidoreductase (EC 1.1.1.35), encoded by scaffold00008_20719_19877.
- NAD + (24R,25R)-3alpha,7alpha,12alpha,24-Tetrahydroxy-5beta-cholestan-26- oyl-CoA <=> H+ + NADH + 3alpha,7alpha,12alpha-Trihydroxy-5beta-24-oxocholestanoyl-CoA in the cytosol. 3alpha,7alpha,12alpha,24-tetrahydroxy-5beta-cholestanoyl-CoA:NAD+ oxidoreductase (EC 1.1.1.35), encoded by scaffold00008_20719_19877.
- NAD + (Hydroxymethylphenyl)succinyl-CoA <=> H+ + NADH + Benzoylsuccinyl-CoA in the cytosol. (3S)-3-Hydroxyacyl-CoA:NAD+ oxidoreductase (EC 1.1.1.35), encoded by scaffold00008_20719_19877.
- H+ + NADH + 3-Oxoadipyl-CoA => NAD + (3S)-3-Hydroxyadipyl-CoA in the cytosol. (S)-3-hydroxyacyl-CoA:NAD+ oxidoreductase (EC 1.1.1.157), encoded by scaffold00008_20719_19877.
- NAD + (S)-3-Hydroxyacyl-CoA <=> H+ + NADH + 3-Oxoacyl-CoA in the cytosol. (3S)-3-Hydroxyacyl-CoA:NAD+ oxidoreductase (EC 1.1.1.35), encoded by scaffold00008_20719_19877.
- H+ + NADH + 3-Oxotetradecanoyl-CoA => NAD + (S)-3-Hydroxytetradecanoyl-CoA in the cytosol. (S)-3-Hydroxytetradecanoyl-CoA:NAD+ oxidoreductase (EC 1.1.1.35), encoded by scaffold00008_20719_19877.
- NAD + 3-Hydroxy-OPC8-CoA <=> H+ + NADH + 3-Oxo-OPC8-CoA in the cytosol. rxn07680 (EC 1.1.1.35), encoded by scaffold00008_20719_19877.
- NAD + 3-Hydroxy-OPC6-CoA <=> H+ + NADH + 3-Oxo-OPC6-CoA in the cytosol. rxn07684 (EC 1.1.1.35), encoded by scaffold00008_20719_19877.
- NAD + 3-Hydroxy-OPC4-CoA <=> H+ + NADH + 3-Oxo-OPC4-CoA in the cytosol. rxn07688 (EC 1.1.1.35), encoded by scaffold00008_20719_19877.
- NAD + 3-Hydroxy-5-methylhex-4-enoyl-CoA <=> H+ + NADH + 5-Methyl-3-oxo-4-hexenoyl-CoA in the cytosol. 3-hydroxy-5-methylhex-4-enoyl-CoA:NAD+ oxidoreductase (EC 1.1.1.35), encoded by scaffold00008_20719_19877.
- NAD + (S)-3-Hydroxyoctadecanoyl-CoA => H+ + NADH + 3-Oxostearoyl-CoA in the cytosol. 3-hydroxyacyl-CoA dehydrogenase (3-oxooctadecanoyl-CoA) (EC 1.1.1.35), encoded by scaffold00008_20719_19877.
- NAD + (2R)-3-hydroxy-2-methylpropanoate <=> H+ + NADH + (2S)-2-methyl-3-oxopropanoate in the cytosol. 3-Hydroxy-2-methylpropanoate:NAD+ oxidoreductase (EC 1.1.1.35), encoded by scaffold00008_20719_19877.

Genes: scaffold00008_22032_20848, scaffold00008_20719_19877